Ether lipid metabolism in Shewanella baltica (strain OS678)
Subsystem of Path2Models BMID000000142029, a genome-scale metabolic model of Shewanella baltica (strain OS678). It holds 4 reactions and 1 gene.
The model assigns no subsystems; reactions are grouped by the KEGG pathway of their KEGG reaction, so a group may be only a fragment of its pathway. Arrows are two-way because the pipeline did not curate directions.

- 1-alkyl-sn-glycero-3-phosphocholine + fatty acid anion ⇌ 2-acyl-1-alkyl-sn-glycero-3-phosphocholine + H2O in the intracellular. Plasmanylcholine 2-acylhydrolase (EC 3.1.1.4), encoded by SBAL678_RS28275. KEGG R07387.
- 1-alkyl-sn-glycero-3-phosphocholine + acyl-CoA ⇌ CoA + 2-acyl-1-alkyl-sn-glycero-3-phosphocholine in the intracellular. Acyl-CoA:1-alkyl-sn-glycero-3-phosphocholine O-acyltransferase (EC 2.3.1.23, 2.3.1.63), encoded by SBAL678_RS28275. KEGG R03438.
- 1-(alk-1-enyl)-sn-glycero-3-phosphoethanolamine + fatty acid anion ⇌ 1-(alk-1-enyl)-2-acyl-sn-glycero-3-phosphoethanolamine + H2O in the intracellular. Plasmenylethanolamine 2-acylhydrolase (EC 3.1.1.4), encoded by SBAL678_RS28275. KEGG R07379.
- CoA + 1-(alk-1-enyl)-2-acyl-sn-glycero-3-phosphoethanolamine ⇌ acyl-CoA + 1-(alk-1-enyl)-sn-glycero-3-phosphoethanolamine in the intracellular. Acyl-CoA:1-alkenylglycerophosphoethanolamine O-acyltransferase (EC 2.3.1.121), encoded by SBAL678_RS28275. KEGG R04413.